One subsystem of AGORA2 Staphylococcus aureus M0270, a genome-scale metabolic model of Staphylococcus aureus M0270, version 2.01: 24 reactions and 12 genes.

reaction | equation | compartment | EC | gene rule | PMID
Hydroxybenzoate octaprenyltransferase | 4-hydroxybenzoate + all-trans-Octaprenyl diphosphate -> 3-Octaprenyl-4-hydroxybenzoate + Diphosphate | cytosol | 2.5.1.39 | - | -
Octaprenyl-hydroxybenzoate decarboxylase | 3-Octaprenyl-4-hydroxybenzoate + H+ -> 2-Octaprenylphenol + CO2 | cytosol | 4.1.1.- | - | -
2-Octaprenylphenol hydroxylase (anaerobic) | 2-Octaprenylphenol + 2 ATP + 3 H2O + NAD+ -> 2-Octaprenyl-6-hydroxyphenol + 2 ADP + 3 H+ + NADH + 2 phosphate | cytosol | - | - | -
2-octaprenyl-6-hydroxyphenol methylase | 2-Octaprenyl-6-hydroxyphenol + S-Adenosyl-L-methionine -> 2-Octaprenyl-6-methoxyphenol + S-Adenosyl-L-homocysteine + H+ | cytosol | 2.1.1.222, 2.1.1.64 | - | -
2-octaprenyl-6-methoxyphenol hydroxylase (anaerobic) | 2-Octaprenyl-6-methoxyphenol + 2 ATP + 3 H2O + NAD+ -> 2-Octaprenyl-6-methoxy-1,4-benzoquinol + 2 ADP + 3 H+ + NADH + 2 phosphate | cytosol | 1.14.13.- | - | -
2-Octaprenyl-6-methoxy-benzoquinol methylase | 2-Octaprenyl-6-methoxy-1,4-benzoquinol + S-Adenosyl-L-methionine -> 2-Octaprenyl-3-methyl-6-methoxy- 1,4-benzoquinol + S-Adenosyl-L-homocysteine + H+ | cytosol | 2.1.1.201 | - | -
2-Octaprenyl-3-methyl-6-methoxy-1,4-benzoquinol hydroxylase (anaerobic) | 2-Octaprenyl-3-methyl-6-methoxy- 1,4-benzoquinol + 2 ATP + 3 H2O + NAD+ -> 2-Octaprenyl-3-methyl-5-hydroxy-6-methoxy-1,4-benzoquinol + 2 ADP + 3 H+ + NADH + 2 phosphate | cytosol | 1.14.13.- | - | -
3-Dimethylubiquinonol 3-methyltransferase | 2-Octaprenyl-3-methyl-5-hydroxy-6-methoxy-1,4-benzoquinol + S-Adenosyl-L-methionine -> S-Adenosyl-L-homocysteine + H+ + Ubiquinol-8 | cytosol | 2.1.1.64 | - | -
S-adenosylmethione,2-demthylmenaquinone methyltransferase (menaquinone 7) | S-Adenosyl-L-homocysteine + Menaquinol 7 + NADP+ -> 2-Demethylmenaquinone 7 + S-Adenosyl-L-methionine + NADPH | cytosol | - | - | -
1,4-dihydroxy-2-naphthoate polyprenyltransferase | 2-Demethylmenaquinone 7 + CO2 + NADH + Diphosphate -> 1,4-Dihydroxy-2-naphthoate + all-trans-Heptaprenyl diphosphate + NAD+ | cytosol | 2.5.1.74 | - | -
1,4-dihydroxy-2-naphthoate octaprenyltransferase | 1,4-Dihydroxy-2-naphthoate + all-trans-Octaprenyl diphosphate -> 2-Demethylmenaquinone 8 + CO2 + H+ + Diphosphate | cytosol | - | 1224924.3.1515.peg | -
S-adenosylmethione:2-demthylmenaquinone methyltransferase (menaquinone 8) | 2-Demethylmenaquinone 8 + S-Adenosyl-L-methionine <-> S-Adenosyl-L-homocysteine + H+ + Menaquinone 8 | cytosol | - | 1224924.3.792.peg or 1224924.3.2028.peg | -
1,4-dihydroxy-2-naphthoate octaprenyltransferase | 1,4-Dihydroxy-2-naphthoate + H+ + all-trans-Octaprenyl diphosphate -> 2-Demethylmenaquinol 8 + CO2 + Diphosphate | cytosol | 2.5.1.74 | - | -
S-adenosylmethione:2-demthylmenaquinole methyltransferase (menaquinone 8) | 2-Demethylmenaquinol 8 + S-Adenosyl-L-methionine -> S-Adenosyl-L-homocysteine + H+ + Menaquinol 8 | cytosol | 2.1.1.163 | - | -
2 succinyl 6 hydroxy 2 4 cyclohexadiene 1 carboxylate synthase | 2-Oxoglutarate + H+ + Isochorismate <-> 2-Succinyl-6-hydroxy-2,4-cyclohexadiene-1-carboxylate + CO2 + Pyruvate | cytosol | 4.2.99.20, 2.2.1.9 | - | -
O-succinylbenzoate-CoA synthase | 2-Succinyl-6-hydroxy-2,4-cyclohexadiene-1-carboxylate -> H2O + o-Succinylbenzoate | cytosol | 4.2.1.- | 1224924.3.2393.peg | -
o-succinylbenzoate-CoA ligase | ATP + CoA + o-Succinylbenzoate -> AMP + Diphosphate + O-Succinylbenzoyl-CoA | cytosol | 6.2.1.26 | 1224924.3.2394.peg | -
1,4-dihydroxy-2-naphthoyl-CoA synthase | H+ + O-Succinylbenzoyl-CoA -> 1,4-Dihydroxy-2-naphthoyl-CoA + H2O | cytosol | - | B957_RS12515 | -
1,4-dihydroxy-2-naphthoyl-CoA hydrolase | 1,4-Dihydroxy-2-naphthoyl-CoA + H2O -> CoA + 1,4-Dihydroxy-2-naphthoate + H+ | cytosol | - | 1224924.3.1420.peg | -
naphthoate synthase | O-Succinylbenzoyl-CoA -> CoA + 1,4-Dihydroxy-2-naphthoate | cytosol | 4.1.3.36 | 1224924.3.1519.peg | -
4-hydroxybenzoate:pyruvate ligase, reversible | 4-hydroxybenzoate + Pyruvate <-> chorismate | cytosol | - | - | -
isochorismate synthase | chorismate <-> Isochorismate | cytosol | 5.4.99.6 | 1224924.3.1516.peg | -
2-succinyl-5-enolpyruvyl-6-hydroxy-3-cyclohexene-1-carboxylic-acid synthase | 2-Oxoglutarate + H+ + Isochorismate -> 2-Succinyl-5-enolpyruvyl-6-hydroxy-3-cyclohexene-1-carboxylate + CO2 | cytosol | 2.2.1.9 | 1224924.3.1517.peg | -
2-succinyl-6-hydroxy-2,4-cyclohexadiene-1-carboxylate synthase | 2-Succinyl-5-enolpyruvyl-6-hydroxy-3-cyclohexene-1-carboxylate -> 2-Succinyl-6-hydroxy-2,4-cyclohexadiene-1-carboxylate + Pyruvate | cytosol | 4.2.99.20 | 1224924.3.1518.peg or 1224924.3.1892.peg | -

Subsystem: Ubiquinone and other terpenoid-quinone biosynthesis